# Cardiolipin Biosynthesis CL(20:4(5Z,8Z,11Z,14Z)/18:2(9Z,12Z)/16:1(9Z)/20:5(5Z,8Z,11Z,14Z,17Z)) (SMP0324876)

Organism: Mus musculus
Category: Metabolite Pathway / Metabolic

## Reactions among these elements
1. Dihydroxyacetone phosphate + NADH => Glycerol 3-phosphate + NAD; catalysed by Glycerol-3-phosphate dehydrogenase [NAD(+)], cytoplasmic (Gpd1)
2. Arachidonyl-CoA + Glycerol 3-phosphate => Coenzyme A + LysoPA(20:4(5Z,8Z,11Z,14Z)/0:0); catalysed by Glycerol-3-phosphate acyltransferase (Gpam)
3. LysoPA(20:4(5Z,8Z,11Z,14Z)/0:0) + Linoleoyl-CoA => PA(20:4(5Z,8Z,11Z,14Z)/18:2(9Z,12Z)) + Coenzyme A; catalysed by 1-Acyl-sn-glycerol-3-phosphate acyltransferase epsilon (Agpat5)
4. Cytidine triphosphate + PA(20:4(5Z,8Z,11Z,14Z)/18:2(9Z,12Z)) => Pyrophosphate + CDP-DG(20:4(5Z,8Z,11Z,14Z)/18:2(9Z,12Z)); catalysed by Phosphatidate cytidylyltransferase 2 (Cds2)
5. CDP-DG(20:4(5Z,8Z,11Z,14Z)/18:2(9Z,12Z)) + Glycerol 3-phosphate => PGP(20:4(5Z,8Z,11Z,14Z)/18:2(9Z,12Z)) + Cytidine monophosphate; catalysed by CDP-diacylglycerol--glycerol-3-phosphate 3-phosphatidyltransferase, mitochondrial (Pgs1)

## Proteins
Glycerol-3-phosphate dehydrogenase [NAD(+)], cytoplasmic (Gpd1, P13707); Glycerol-3-phosphate dehydrogenase [NAD(+)], cytoplasmic (Gpd1, Q5DTS5); 1-Acyl-sn-glycerol-3-phosphate acyltransferase epsilon (Agpat5, Q9D1E8); 1-acyl-sn-glycerol-3-phosphate acyltransferase epsilon (Agpat5, Q8CGN6); Phosphatidate cytidylyltransferase 2 (Cds2, Q99L43); Phosphatidate cytidylyltransferase 2 (Cds2, Q6NSU1); CDP-diacylglycerol--glycerol-3-phosphate 3-phosphatidyltransferase, mitochondrial (Pgs1, Q8BHF7); CDP-diacylglycerol--glycerol-3-phosphate 3-phosphatidyltransferase, mitochondrial (Pgs1, Q8R4R7); Phosphatidylglycerophosphatase and protein-tyrosine phosphatase 1 (Ptpmt1, Q66GT5); Phosphatidylglycerophosphatase and protein-tyrosine phosphatase 1 (Ptpmt1, Q9D622); Glycerol-3-phosphate acyltransferase; Cardiolipin synthase

## Genes in the diagram
Gpam, Crls1

## Metabolites
Arachidonyl-CoA; CDP-DG(16:1(9Z)/20:5(5Z,8Z,11Z,14Z,17Z)); CDP-DG(20:4(5Z,8Z,11Z,14Z)/18:2(9Z,12Z)); Coenzyme A; Cytidine monophosphate; Cytidine triphosphate; Dihydroxyacetone phosphate; Glycerol 3-phosphate; Hydrogen Ion; Linoleoyl-CoA; LysoPA(20:4(5Z,8Z,11Z,14Z)/0:0); NAD; NADH; PA(20:4(5Z,8Z,11Z,14Z)/18:2(9Z,12Z)); PG(16:0/16:0); PGP(20:4(5Z,8Z,11Z,14Z)/18:2(9Z,12Z)); Phosphate; Pyrophosphate; Water

## Description
Cardiolipin (CL) is an important component of the inner mitochondrial membrane where it constitutes about 20% of the total lipid composition. It is essential for the optimal function of numerous enzymes that are involved in mitochondrial energy metabolism (Wikipedia). Cardiolipin biosynthesis occurs mainly in the mitochondria, but there also exists an alternative synthesis route for CDP-diacylglycerol that takes place in the endoplasmic reticulum. This second route may supplement this pathway. All membrane-localized enzymes are coloured dark green in the image. First, dihydroxyacetone phosphate (or glycerone phosphate) from glycolysis is used by the cytosolic enzyme glycerol-3-phosphate dehydrogenase [NAD(+)] to synthesize sn-glycerol 3-phosphate. Second, the mitochondrial outer membrane enzyme glycerol-3-phosphate acyltransferase esterifies an acyl-group to the sn-1 position of sn-glycerol 3-phosphate to form 1-acyl-sn-glycerol 3-phosphate (lysophosphatidic acid or LPA). Third, the enzyme 1-acyl-sn-glycerol-3-phosphate acyltransferase converts LPA into phosphatidic acid (PA or 1,2-diacyl-sn-glycerol 3-phosphate) by esterifying an acyl-group to the sn-2 position of the glycerol backbone. PA is then transferred to the inner mitochondrial membrane to continue cardiolipin synthesis. Fourth, magnesium-dependent phosphatidate cytidylyltransferase catalyzes the conversion of PA into CDP-diacylglycerol. Fifth, CDP-diacylglycerol--glycerol-3-phosphate 3-phosphatidyltransferase synthesizes phosphatidylglycerophosphate (PGP). Sixth, phosphatidylglycerophosphatase and protein-tyrosine phosphatase dephosphorylates PGP to form phosphatidylglycerol (PG). Last, cardiolipin synthase catalyzes the synthesis of cardiolipin by transferring a phosphatidyl group from a second CDP-diacylglycerol to PG. It requires a divalent metal cation cofactor.

## References
PMID 3027100, PMID 3755721, PMID 3015943, PMID 1721057, PMID 16682971, PMID 16141072